One subsystem of AGORA2 Helicobacter pylori Hp P 25c, a genome-scale metabolic model of Helicobacter pylori Hp P 25c, version 2.01: 11 reactions and 19 genes.
Reactions are grouped by the subsystem they have in other AGORA2 strains.

reaction | equation | compartment | EC | gene rule | PMID
Amide hydrolase | Amide + H2O <=> R total + Ammonium | cytoplasm | - | AYS75_RS04625 | -
cyclic 2,3-diphosphoglycerate synthase | 2,3-bisphosphonato-D-glycerate(5-) + ATP + H+ <=> ADP + Cyclic 2,3-bisphospho-D-glycerate + phosphate | cytoplasm | - | AYS75_RS02650 | -
D-Glyceraldehyde 3-phosphate phosphatase | L-arginine + Glyceraldehyde 3-phosphate <=> H+ + L-N2-(2-Carboxyethyl)arginine + phosphate | cytoplasm | - | AYS75_RS04100 or WP_000346468.1 | -
Carboxylic Acid Dissociation | CO2 + H2O <=> H+ + Bicarbonate | cytoplasm | 4.2.1.1 | AYS75_RS06295 or WP_000387124.1 or AYS75_RS00395 or WP_001902392.1 or WP_001901722.1 | -
S-Adenosyl-L-Methionine:tRNA Guanine N7-Methyltransferase; | tRNA-Containing-N7-Methylguanine + S-Adenosyl-L-homocysteine + H+ <=> tRNA-Guanine + S-Adenosyl-L-methionine | cytoplasm | 2.1.1.33 | WP_001050905.1 or WP_025445692.1 | -
Aminoacyl-tRNA Aminoacylhydrolase | N-Substituted-Aminoacyl-tRNA + H2O => N-Substituted-Amino-Acid + tRNA | cytoplasm | 3.1.1.29 | AYS75_RS02905 | -
alcohol:NAD+ oxidoreductase | 2-Hydroxymethylnaphthalene + NAD+ <=> 2-Naphthaldehyde + H+ + NADH | cytoplasm | - | AYS75_RS07925 or AYS75_RS03325 | -
alcohol:NAD+ oxidoreductase | 1-Hydroxymethylnaphthalene + NAD+ <=> 1-Naphthaldehyde + H+ + NADH | cytoplasm | - | AYS75_RS07925 or AYS75_RS03325 | -
primary_alcohol:NAD+ oxidoreductase | Primary alcohol + NAD+ <=> Aldehyde + H+ + NADH | cytoplasm | - | AYS75_RS03325 or AYS75_RS07925 | -
Peroxidase (Multiple Substrates) | Hydrogen peroxide + methanol => formaldehyde + 2 H2O | cytoplasm | 1.11.1.21, 1.11.1.6, 1.11.1.7 | AYS75_RS02830 or AYS75_RS05205 or WP_000247371.1 or WP_000719615.1 or WP_000961655.1 | -
Secondary_alcohol:NAD+ oxidoreductase | Secondary alcohol + NAD+ <=> H+ + Ketone + NADH | cytoplasm | - | AYS75_RS03325 or AYS75_RS07925 | -

Genes: AYS75_RS04625, AYS75_RS02650, AYS75_RS04100, WP_000346468.1, AYS75_RS06295, WP_000387124.1, AYS75_RS00395, WP_001902392.1, WP_001901722.1, WP_001050905.1, WP_025445692.1, AYS75_RS02905, AYS75_RS07925, AYS75_RS03325, AYS75_RS02830, AYS75_RS05205, WP_000247371.1, WP_000719615.1, WP_000961655.1

Subsystem: Miscellaneous